S-(6-hydroxy-4-methylhexan-4-yl)-L-cysteinylglycine degradation in an organism or community that the file does not name
Subsystem of GCA_000742135.1 (dienerlab/2026_strain_course), a genome-scale metabolic model of an organism or community that the file does not name. It holds 7 reactions and 7 genes.

1. L-Cysteine hydrogen-sulfide-lyase (deaminating; pyruvate-forming) (rxn00566_c0), EC 4.4.1.13
   H2O + L-Cysteine → H+ + Pyruvate + NH3 + H2S  (cytosol)
   Genes: KN046818_1_1962 or KN046818_1_323 or KN046818_1_3838 or KN046818_1_3846 or KN046818_1_4725 or KN046818_1_884

2. L-Cystine L-Cysteine-lyase (deaminating) (rxn01735_c0), EC 4.4.1.13
   H2O + L-Cystine ⇌ Pyruvate + NH3 + Thiocysteine  (cytosol)
   Genes: KN046818_1_1962 or KN046818_1_323 or KN046818_1_3838 or KN046818_1_3846 or KN046818_1_4725 or KN046818_1_884

3. Cystathionine L-homocysteine-lyase (deaminating) (rxn00950_c0), EC 4.4.1.13
   H2O + Cystathionine → Pyruvate + NH3 + Homocysteine  (cytosol)
   Genes: KN046818_1_1962 or KN046818_1_3131 or KN046818_1_4725

4. Selenocystathionine L-homocysteine-lyase (deaminating) (rxn03379_c0), EC 4.4.1.13
   H2O + Selenocystathionine → Pyruvate + NH3 + Selenohomocysteine  (cytosol)
   Genes: KN046818_1_1962 or KN046818_1_3131 or KN046818_1_4725

5. S-Alkyl-L-cysteine alkylthiol-lyase (deaminating) (rxn06282_c0), EC 4.4.1.13
   H2O + H+ + S-Alkyl-L-cysteine → Pyruvate + NH3 + Alkyl thiol  (cytosol)
   Genes: KN046818_1_1962 or KN046818_1_3131 or KN046818_1_4725

6. RS-CH2-CH(NH3+)COO- thiol-lyase (deaminating) (rxn06404_c0), EC 4.4.1.13
   H2O + H+ + S-Aryl-L-cysteine → Pyruvate + NH3 + RSH  (cytosol)
   Genes: KN046818_1_1962 or KN046818_1_3131 or KN046818_1_4725

7. L-cystathionine L-homocysteine-lyase (deaminating; pyruvate-forming) (rxn15166_c0), EC 4.4.1.13
   H2O + (2R)-2-azaniumyl-4-{[(2R)-2-azaniumyl-2-carboxylatoethyl]sulfanyl}butanoate → Pyruvate + NH3 + Homocysteine  (cytosol)
   Genes: KN046818_1_1962 or KN046818_1_3131 or KN046818_1_4725

Genes: KN046818_1_1962, KN046818_1_323, KN046818_1_3838, KN046818_1_3846, KN046818_1_4725, KN046818_1_884, KN046818_1_3131